Starch and sucrose metabolism in Ralstonia pseudosolanacearum GMI1000
Subsystem of KBase model GCF_000009125.1, a genome-scale metabolic model of Ralstonia pseudosolanacearum GMI1000. It holds 7 reactions and 5 genes.
The model file names no subsystems; reactions are grouped by the subsystem or pathway that their identifiers have in BiGG, VMH, KEGG or MetaCyc, so a group may be only a fragment of its pathway.

- H2O + Maltose -> 2 D-Glucose in the cytosol. maltose glucohydrolase (EC 3.2.1.20), encoded by RS_RS05370.
- Maltose + Maltotetraose <-> D-Glucose + Maltopentaose in the cytosol. Amylomaltase (maltotetraose) (EC 2.4.1.25, 2.4.1.8, 3.2.1.20), encoded by RS_RS18290.
- Maltose + Maltopentaose <-> D-Glucose + Maltohexaose in the cytosol. Amylomaltase (maltopentaose) (EC 2.4.1.25, 2.4.1.8, 3.2.1.20), encoded by RS_RS18290.
- Maltose + Amylotriose <-> D-Glucose + Maltotetraose in the cytosol. Amylomaltase (maltotriose) (EC 2.4.1.25, 2.4.1.8, 3.2.1.20), encoded by RS_RS18290.
- H2O + TRHL <-> 2 D-Glucose in the cytosol. alpha,alpha-Trehalose glucohydrolase (EC 3.2.1.28), encoded by RS_RS18490.
- Maltose <-> TRHL in the cytosol. Maltose alpha-D-glucosylmutase (EC 5.4.99.16), encoded by RS_RS18310.
- H2O + Trehalose 6-phosphate -> Phosphate + TRHL in the cytosol. Trehalose-6-phosphate phosphohydrolase (EC 3.1.3.12), encoded by RS_RS22445.